Glycerophospholipid metabolism in Saccharomyces cerevisiae S288C (part 6 of 10)
Subsystem of ecYeastGEM_HiT (SysBioChalmers/workshops), a genome-scale metabolic model of Saccharomyces cerevisiae S288C. It holds 1019 reactions and 41 genes.

600. MLCL (1-18:1, 2-16:1, 4-16:1):PC (1-16:0, 2-18:1) acyltransferase, mitochondrial membrane (reversible) (No1)
   cardiolipin (1-18:1, 2-16:1, 3-18:1, 4-16:1) [mitochondrial membrane] + 1-acylglycerophosphocholine (16:0) [mitochondrial membrane] + 8.2305e-06 prot_Q06510 [cytoplasm] => monolysocardiolipin (1-18:1, 2-16:1, 4-16:1) [mitochondrial membrane] + phosphatidylcholine (1-16:0, 2-18:1) [mitochondrial membrane]
   Genes: TAZ1 [YPR140W]

601. MLCL (1-18:1, 2-16:1, 4-16:1):PC (1-16:1, 2-18:1) acyltransferase, mitochondrial membrane (No1)
   monolysocardiolipin (1-18:1, 2-16:1, 4-16:1) [mitochondrial membrane] + phosphatidylcholine (1-16:1, 2-18:1) [mitochondrial membrane] + 8.2305e-06 prot_Q06510 [cytoplasm] => cardiolipin (1-18:1, 2-16:1, 3-18:1, 4-16:1) [mitochondrial membrane] + 1-acylglycerophosphocholine (16:1) [mitochondrial membrane]
   Genes: TAZ1 [YPR140W]

602. MLCL (1-18:1, 2-16:1, 4-16:1):PC (1-16:1, 2-18:1) acyltransferase, mitochondrial membrane (reversible) (No1)
   cardiolipin (1-18:1, 2-16:1, 3-18:1, 4-16:1) [mitochondrial membrane] + 1-acylglycerophosphocholine (16:1) [mitochondrial membrane] + 8.2305e-06 prot_Q06510 [cytoplasm] => monolysocardiolipin (1-18:1, 2-16:1, 4-16:1) [mitochondrial membrane] + phosphatidylcholine (1-16:1, 2-18:1) [mitochondrial membrane]
   Genes: TAZ1 [YPR140W]

603. MLCL (1-18:1, 2-16:1, 4-16:1):PC (1-18:0, 2-18:1) acyltransferase, mitochondrial membrane (No1)
   monolysocardiolipin (1-18:1, 2-16:1, 4-16:1) [mitochondrial membrane] + phosphatidylcholine (1-18:0, 2-18:1) [mitochondrial membrane] + 8.2305e-06 prot_Q06510 [cytoplasm] => cardiolipin (1-18:1, 2-16:1, 3-18:1, 4-16:1) [mitochondrial membrane] + 1-acylglycerophosphocholine (18:0) [mitochondrial membrane]
   Genes: TAZ1 [YPR140W]

604. MLCL (1-18:1, 2-16:1, 4-16:1):PC (1-18:0, 2-18:1) acyltransferase, mitochondrial membrane (reversible) (No1)
   cardiolipin (1-18:1, 2-16:1, 3-18:1, 4-16:1) [mitochondrial membrane] + 1-acylglycerophosphocholine (18:0) [mitochondrial membrane] + 8.2305e-06 prot_Q06510 [cytoplasm] => monolysocardiolipin (1-18:1, 2-16:1, 4-16:1) [mitochondrial membrane] + phosphatidylcholine (1-18:0, 2-18:1) [mitochondrial membrane]
   Genes: TAZ1 [YPR140W]

605. MLCL (1-18:1, 2-16:1, 4-16:1):PC (1-18:1, 2-18:1) acyltransferase, mitochondrial membrane (No1)
   monolysocardiolipin (1-18:1, 2-16:1, 4-16:1) [mitochondrial membrane] + phosphatidylcholine (1-18:1, 2-18:1) [mitochondrial membrane] + 8.2305e-06 prot_Q06510 [cytoplasm] => cardiolipin (1-18:1, 2-16:1, 3-18:1, 4-16:1) [mitochondrial membrane] + 1-acylglycerophosphocholine (18:1) [mitochondrial membrane]
   Genes: TAZ1 [YPR140W]

606. MLCL (1-18:1, 2-16:1, 4-16:1):PC (1-18:1, 2-18:1) acyltransferase, mitochondrial membrane (reversible) (No1)
   cardiolipin (1-18:1, 2-16:1, 3-18:1, 4-16:1) [mitochondrial membrane] + 1-acylglycerophosphocholine (18:1) [mitochondrial membrane] + 8.2305e-06 prot_Q06510 [cytoplasm] => monolysocardiolipin (1-18:1, 2-16:1, 4-16:1) [mitochondrial membrane] + phosphatidylcholine (1-18:1, 2-18:1) [mitochondrial membrane]
   Genes: TAZ1 [YPR140W]

607. MLCL (2-16:1, 3-18:0, 4-16:1):PC (1-18:1, 2-18:1) acyltransferase, mitochondrial membrane (No1)
   monolysocardiolipin (2-16:1, 3-18:0, 4-16:1) [mitochondrial membrane] + phosphatidylcholine (1-18:1, 2-18:1) [mitochondrial membrane] + 8.2305e-06 prot_Q06510 [cytoplasm] => cardiolipin (1-18:1, 2-16:1, 3-18:0, 4-16:1) [mitochondrial membrane] + 1-acylglycerophosphocholine (18:1) [mitochondrial membrane]
   Genes: TAZ1 [YPR140W]

608. CL (1-18:1, 2-16:1, 3-18:0, 4-16:1) phospholipase (3-position), mitochondrial membrane (No1)
   H2O [mitochondrial membrane] + cardiolipin (1-18:1, 2-16:1, 3-18:0, 4-16:1) [mitochondrial membrane] + 1.7253e-06 prot_P53264 [cytoplasm] => H+ [mitochondrial membrane] + stearate [mitochondrial membrane] + monolysocardiolipin (1-18:1, 2-16:1, 4-16:1) [mitochondrial membrane]
   Genes: CLD1 [YGR110W]

609. MLCL (2-16:1, 3-18:0, 4-16:1):PC (1-16:0, 2-18:1) acyltransferase, mitochondrial membrane (reversible) (No1)
   cardiolipin (1-18:1, 2-16:1, 3-18:0, 4-16:1) [mitochondrial membrane] + 1-acylglycerophosphocholine (16:0) [mitochondrial membrane] + 8.2305e-06 prot_Q06510 [cytoplasm] => monolysocardiolipin (2-16:1, 3-18:0, 4-16:1) [mitochondrial membrane] + phosphatidylcholine (1-16:0, 2-18:1) [mitochondrial membrane]
   Genes: TAZ1 [YPR140W]

610. MLCL (2-16:1, 3-18:0, 4-16:1):PC (1-16:0, 2-16:1) acyltransferase, mitochondrial membrane (No1)
   monolysocardiolipin (2-16:1, 3-18:0, 4-16:1) [mitochondrial membrane] + phosphatidylcholine (1-16:0, 2-16:1) [mitochondrial membrane] + 8.2305e-06 prot_Q06510 [cytoplasm] => cardiolipin (1-16:1, 2-16:1, 3-18:0, 4-16:1) [mitochondrial membrane] + 1-acylglycerophosphocholine (16:0) [mitochondrial membrane]
   Genes: TAZ1 [YPR140W]

611. CL (1-16:1, 2-16:1, 3-18:0, 4-16:1) phospholipase (3-position), mitochondrial membrane (No1)
   H2O [mitochondrial membrane] + cardiolipin (1-16:1, 2-16:1, 3-18:0, 4-16:1) [mitochondrial membrane] + 1.7253e-06 prot_P53264 [cytoplasm] => H+ [mitochondrial membrane] + stearate [mitochondrial membrane] + monolysocardiolipin (1-16:1, 2-16:1, 4-16:1) [mitochondrial membrane]
   Genes: CLD1 [YGR110W]

612. MLCL (2-16:1, 3-18:0, 4-16:1):PC (1-16:0, 2-16:1) acyltransferase, mitochondrial membrane (reversible) (No1)
   cardiolipin (1-16:1, 2-16:1, 3-18:0, 4-16:1) [mitochondrial membrane] + 1-acylglycerophosphocholine (16:0) [mitochondrial membrane] + 8.2305e-06 prot_Q06510 [cytoplasm] => monolysocardiolipin (2-16:1, 3-18:0, 4-16:1) [mitochondrial membrane] + phosphatidylcholine (1-16:0, 2-16:1) [mitochondrial membrane]
   Genes: TAZ1 [YPR140W]

613. MLCL (2-16:1, 3-18:0, 4-16:1):PC (1-16:1, 2-16:1) acyltransferase, mitochondrial membrane (No1)
   monolysocardiolipin (2-16:1, 3-18:0, 4-16:1) [mitochondrial membrane] + phosphatidylcholine (1-16:1, 2-16:1) [mitochondrial membrane] + 8.2305e-06 prot_Q06510 [cytoplasm] => cardiolipin (1-16:1, 2-16:1, 3-18:0, 4-16:1) [mitochondrial membrane] + 1-acylglycerophosphocholine (16:1) [mitochondrial membrane]
   Genes: TAZ1 [YPR140W]

614. MLCL (2-16:1, 3-18:0, 4-16:1):PC (1-16:1, 2-16:1) acyltransferase, mitochondrial membrane (reversible) (No1)
   cardiolipin (1-16:1, 2-16:1, 3-18:0, 4-16:1) [mitochondrial membrane] + 1-acylglycerophosphocholine (16:1) [mitochondrial membrane] + 8.2305e-06 prot_Q06510 [cytoplasm] => monolysocardiolipin (2-16:1, 3-18:0, 4-16:1) [mitochondrial membrane] + phosphatidylcholine (1-16:1, 2-16:1) [mitochondrial membrane]
   Genes: TAZ1 [YPR140W]

615. MLCL (2-16:1, 3-18:0, 4-16:1):PC (1-18:0, 2-16:1) acyltransferase, mitochondrial membrane (No1)
   monolysocardiolipin (2-16:1, 3-18:0, 4-16:1) [mitochondrial membrane] + phosphatidylcholine (1-18:0, 2-16:1) [mitochondrial membrane] + 8.2305e-06 prot_Q06510 [cytoplasm] => cardiolipin (1-16:1, 2-16:1, 3-18:0, 4-16:1) [mitochondrial membrane] + 1-acylglycerophosphocholine (18:0) [mitochondrial membrane]
   Genes: TAZ1 [YPR140W]

616. MLCL (2-16:1, 3-18:0, 4-16:1):PC (1-18:0, 2-16:1) acyltransferase, mitochondrial membrane (reversible) (No1)
   cardiolipin (1-16:1, 2-16:1, 3-18:0, 4-16:1) [mitochondrial membrane] + 1-acylglycerophosphocholine (18:0) [mitochondrial membrane] + 8.2305e-06 prot_Q06510 [cytoplasm] => monolysocardiolipin (2-16:1, 3-18:0, 4-16:1) [mitochondrial membrane] + phosphatidylcholine (1-18:0, 2-16:1) [mitochondrial membrane]
   Genes: TAZ1 [YPR140W]

617. MLCL (2-16:1, 3-18:0, 4-16:1):PC (1-18:1, 2-16:1) acyltransferase, mitochondrial membrane (No1)
   monolysocardiolipin (2-16:1, 3-18:0, 4-16:1) [mitochondrial membrane] + phosphatidylcholine (1-18:1, 2-16:1) [mitochondrial membrane] + 8.2305e-06 prot_Q06510 [cytoplasm] => cardiolipin (1-16:1, 2-16:1, 3-18:0, 4-16:1) [mitochondrial membrane] + 1-acylglycerophosphocholine (18:1) [mitochondrial membrane]
   Genes: TAZ1 [YPR140W]

618. MLCL (2-16:1, 3-18:0, 4-16:1):PC (1-18:1, 2-16:1) acyltransferase, mitochondrial membrane (reversible) (No1)
   cardiolipin (1-16:1, 2-16:1, 3-18:0, 4-16:1) [mitochondrial membrane] + 1-acylglycerophosphocholine (18:1) [mitochondrial membrane] + 8.2305e-06 prot_Q06510 [cytoplasm] => monolysocardiolipin (2-16:1, 3-18:0, 4-16:1) [mitochondrial membrane] + phosphatidylcholine (1-18:1, 2-16:1) [mitochondrial membrane]
   Genes: TAZ1 [YPR140W]

619. MLCL (2-16:1, 3-18:0, 4-16:1):PC (1-16:0, 2-18:1) acyltransferase, mitochondrial membrane (No1)
   monolysocardiolipin (2-16:1, 3-18:0, 4-16:1) [mitochondrial membrane] + phosphatidylcholine (1-16:0, 2-18:1) [mitochondrial membrane] + 8.2305e-06 prot_Q06510 [cytoplasm] => cardiolipin (1-18:1, 2-16:1, 3-18:0, 4-16:1) [mitochondrial membrane] + 1-acylglycerophosphocholine (16:0) [mitochondrial membrane]
   Genes: TAZ1 [YPR140W]

620. MLCL (2-16:1, 3-18:0, 4-16:1):PC (1-16:1, 2-18:1) acyltransferase, mitochondrial membrane (reversible) (No1)
   cardiolipin (1-18:1, 2-16:1, 3-18:0, 4-16:1) [mitochondrial membrane] + 1-acylglycerophosphocholine (16:1) [mitochondrial membrane] + 8.2305e-06 prot_Q06510 [cytoplasm] => monolysocardiolipin (2-16:1, 3-18:0, 4-16:1) [mitochondrial membrane] + phosphatidylcholine (1-16:1, 2-18:1) [mitochondrial membrane]
   Genes: TAZ1 [YPR140W]

621. MLCL (2-16:1, 3-18:0, 4-16:1):PC (1-16:1, 2-18:1) acyltransferase, mitochondrial membrane (No1)
   monolysocardiolipin (2-16:1, 3-18:0, 4-16:1) [mitochondrial membrane] + phosphatidylcholine (1-16:1, 2-18:1) [mitochondrial membrane] + 8.2305e-06 prot_Q06510 [cytoplasm] => cardiolipin (1-18:1, 2-16:1, 3-18:0, 4-16:1) [mitochondrial membrane] + 1-acylglycerophosphocholine (16:1) [mitochondrial membrane]
   Genes: TAZ1 [YPR140W]

622. MLCL (2-16:1, 3-18:0, 4-16:1):PC (1-18:0, 2-18:1) acyltransferase, mitochondrial membrane (reversible) (No1)
   cardiolipin (1-18:1, 2-16:1, 3-18:0, 4-16:1) [mitochondrial membrane] + 1-acylglycerophosphocholine (18:0) [mitochondrial membrane] + 8.2305e-06 prot_Q06510 [cytoplasm] => monolysocardiolipin (2-16:1, 3-18:0, 4-16:1) [mitochondrial membrane] + phosphatidylcholine (1-18:0, 2-18:1) [mitochondrial membrane]
   Genes: TAZ1 [YPR140W]

623. MLCL (2-16:1, 3-18:0, 4-16:1):PC (1-18:0, 2-18:1) acyltransferase, mitochondrial membrane (No1)
   monolysocardiolipin (2-16:1, 3-18:0, 4-16:1) [mitochondrial membrane] + phosphatidylcholine (1-18:0, 2-18:1) [mitochondrial membrane] + 8.2305e-06 prot_Q06510 [cytoplasm] => cardiolipin (1-18:1, 2-16:1, 3-18:0, 4-16:1) [mitochondrial membrane] + 1-acylglycerophosphocholine (18:0) [mitochondrial membrane]
   Genes: TAZ1 [YPR140W]

624. MLCL (2-16:1, 3-18:0, 4-16:1):PC (1-18:1, 2-18:1) acyltransferase, mitochondrial membrane (reversible) (No1)
   cardiolipin (1-18:1, 2-16:1, 3-18:0, 4-16:1) [mitochondrial membrane] + 1-acylglycerophosphocholine (18:1) [mitochondrial membrane] + 8.2305e-06 prot_Q06510 [cytoplasm] => monolysocardiolipin (2-16:1, 3-18:0, 4-16:1) [mitochondrial membrane] + phosphatidylcholine (1-18:1, 2-18:1) [mitochondrial membrane]
   Genes: TAZ1 [YPR140W]

625. MLCL (2-16:1, 3-16:0, 4-18:1):PC (1-18:1, 2-18:1) acyltransferase, mitochondrial membrane (No1)
   monolysocardiolipin (2-16:1, 3-16:0, 4-18:1) [mitochondrial membrane] + phosphatidylcholine (1-18:1, 2-18:1) [mitochondrial membrane] + 8.2305e-06 prot_Q06510 [cytoplasm] => cardiolipin (1-18:1, 2-16:1, 3-16:0, 4-18:1) [mitochondrial membrane] + 1-acylglycerophosphocholine (18:1) [mitochondrial membrane]
   Genes: TAZ1 [YPR140W]

626. CL (1-18:1, 2-16:1, 3-16:0, 4-18:1) phospholipase (3-position), mitochondrial membrane (No1)
   H2O [mitochondrial membrane] + cardiolipin (1-18:1, 2-16:1, 3-16:0, 4-18:1) [mitochondrial membrane] + 1.7253e-06 prot_P53264 [cytoplasm] => H+ [mitochondrial membrane] + palmitate [mitochondrial membrane] + monolysocardiolipin (1-18:1, 2-16:1, 4-18:1) [mitochondrial membrane]
   Genes: CLD1 [YGR110W]

627. MLCL (1-18:1, 2-16:1, 4-18:1):PC (1-16:0, 2-16:1) acyltransferase, mitochondrial membrane (No1)
   monolysocardiolipin (1-18:1, 2-16:1, 4-18:1) [mitochondrial membrane] + phosphatidylcholine (1-16:0, 2-16:1) [mitochondrial membrane] + 8.2305e-06 prot_Q06510 [cytoplasm] => cardiolipin (1-18:1, 2-16:1, 3-16:1, 4-18:1) [mitochondrial membrane] + 1-acylglycerophosphocholine (16:0) [mitochondrial membrane]
   Genes: TAZ1 [YPR140W]

628. MLCL (2-16:1, 3-16:1, 4-18:1):PC (1-16:0, 2-18:1) acyltransferase, mitochondrial membrane (reversible) (No1)
   cardiolipin (1-18:1, 2-16:1, 3-16:1, 4-18:1) [mitochondrial membrane] + 1-acylglycerophosphocholine (16:0) [mitochondrial membrane] + 8.2305e-06 prot_Q06510 [cytoplasm] => monolysocardiolipin (2-16:1, 3-16:1, 4-18:1) [mitochondrial membrane] + phosphatidylcholine (1-16:0, 2-18:1) [mitochondrial membrane]
   Genes: TAZ1 [YPR140W]

629. MLCL (2-16:1, 3-16:1, 4-18:1):PC (1-16:0, 2-16:1) acyltransferase, mitochondrial membrane (No1)
   monolysocardiolipin (2-16:1, 3-16:1, 4-18:1) [mitochondrial membrane] + phosphatidylcholine (1-16:0, 2-16:1) [mitochondrial membrane] + 8.2305e-06 prot_Q06510 [cytoplasm] => cardiolipin (1-16:1, 2-16:1, 3-16:1, 4-18:1) [mitochondrial membrane] + 1-acylglycerophosphocholine (16:0) [mitochondrial membrane]
   Genes: TAZ1 [YPR140W]

630. MLCL (2-16:1, 3-16:1, 4-18:1):PC (1-16:0, 2-16:1) acyltransferase, mitochondrial membrane (reversible) (No1)
   cardiolipin (1-16:1, 2-16:1, 3-16:1, 4-18:1) [mitochondrial membrane] + 1-acylglycerophosphocholine (16:0) [mitochondrial membrane] + 8.2305e-06 prot_Q06510 [cytoplasm] => monolysocardiolipin (2-16:1, 3-16:1, 4-18:1) [mitochondrial membrane] + phosphatidylcholine (1-16:0, 2-16:1) [mitochondrial membrane]
   Genes: TAZ1 [YPR140W]

631. MLCL (2-16:1, 3-16:1, 4-18:1):PC (1-16:1, 2-16:1) acyltransferase, mitochondrial membrane (No1)
   monolysocardiolipin (2-16:1, 3-16:1, 4-18:1) [mitochondrial membrane] + phosphatidylcholine (1-16:1, 2-16:1) [mitochondrial membrane] + 8.2305e-06 prot_Q06510 [cytoplasm] => cardiolipin (1-16:1, 2-16:1, 3-16:1, 4-18:1) [mitochondrial membrane] + 1-acylglycerophosphocholine (16:1) [mitochondrial membrane]
   Genes: TAZ1 [YPR140W]

632. MLCL (2-16:1, 3-16:1, 4-18:1):PC (1-16:1, 2-16:1) acyltransferase, mitochondrial membrane (reversible) (No1)
   cardiolipin (1-16:1, 2-16:1, 3-16:1, 4-18:1) [mitochondrial membrane] + 1-acylglycerophosphocholine (16:1) [mitochondrial membrane] + 8.2305e-06 prot_Q06510 [cytoplasm] => monolysocardiolipin (2-16:1, 3-16:1, 4-18:1) [mitochondrial membrane] + phosphatidylcholine (1-16:1, 2-16:1) [mitochondrial membrane]
   Genes: TAZ1 [YPR140W]

633. MLCL (2-16:1, 3-16:1, 4-18:1):PC (1-18:0, 2-16:1) acyltransferase, mitochondrial membrane (No1)
   monolysocardiolipin (2-16:1, 3-16:1, 4-18:1) [mitochondrial membrane] + phosphatidylcholine (1-18:0, 2-16:1) [mitochondrial membrane] + 8.2305e-06 prot_Q06510 [cytoplasm] => cardiolipin (1-16:1, 2-16:1, 3-16:1, 4-18:1) [mitochondrial membrane] + 1-acylglycerophosphocholine (18:0) [mitochondrial membrane]
   Genes: TAZ1 [YPR140W]

634. MLCL (2-16:1, 3-16:1, 4-18:1):PC (1-18:0, 2-16:1) acyltransferase, mitochondrial membrane (reversible) (No1)
   cardiolipin (1-16:1, 2-16:1, 3-16:1, 4-18:1) [mitochondrial membrane] + 1-acylglycerophosphocholine (18:0) [mitochondrial membrane] + 8.2305e-06 prot_Q06510 [cytoplasm] => monolysocardiolipin (2-16:1, 3-16:1, 4-18:1) [mitochondrial membrane] + phosphatidylcholine (1-18:0, 2-16:1) [mitochondrial membrane]
   Genes: TAZ1 [YPR140W]

635. MLCL (2-16:1, 3-16:1, 4-18:1):PC (1-18:1, 2-16:1) acyltransferase, mitochondrial membrane (No1)
   monolysocardiolipin (2-16:1, 3-16:1, 4-18:1) [mitochondrial membrane] + phosphatidylcholine (1-18:1, 2-16:1) [mitochondrial membrane] + 8.2305e-06 prot_Q06510 [cytoplasm] => cardiolipin (1-16:1, 2-16:1, 3-16:1, 4-18:1) [mitochondrial membrane] + 1-acylglycerophosphocholine (18:1) [mitochondrial membrane]
   Genes: TAZ1 [YPR140W]

636. MLCL (2-16:1, 3-16:1, 4-18:1):PC (1-18:1, 2-16:1) acyltransferase, mitochondrial membrane (reversible) (No1)
   cardiolipin (1-16:1, 2-16:1, 3-16:1, 4-18:1) [mitochondrial membrane] + 1-acylglycerophosphocholine (18:1) [mitochondrial membrane] + 8.2305e-06 prot_Q06510 [cytoplasm] => monolysocardiolipin (2-16:1, 3-16:1, 4-18:1) [mitochondrial membrane] + phosphatidylcholine (1-18:1, 2-16:1) [mitochondrial membrane]
   Genes: TAZ1 [YPR140W]

637. MLCL (2-16:1, 3-16:1, 4-18:1):PC (1-16:0, 2-18:1) acyltransferase, mitochondrial membrane (No1)
   monolysocardiolipin (2-16:1, 3-16:1, 4-18:1) [mitochondrial membrane] + phosphatidylcholine (1-16:0, 2-18:1) [mitochondrial membrane] + 8.2305e-06 prot_Q06510 [cytoplasm] => cardiolipin (1-18:1, 2-16:1, 3-16:1, 4-18:1) [mitochondrial membrane] + 1-acylglycerophosphocholine (16:0) [mitochondrial membrane]
   Genes: TAZ1 [YPR140W]

638. MLCL (2-16:1, 3-16:1, 4-18:1):PC (1-16:1, 2-18:1) acyltransferase, mitochondrial membrane (reversible) (No1)
   cardiolipin (1-18:1, 2-16:1, 3-16:1, 4-18:1) [mitochondrial membrane] + 1-acylglycerophosphocholine (16:1) [mitochondrial membrane] + 8.2305e-06 prot_Q06510 [cytoplasm] => monolysocardiolipin (2-16:1, 3-16:1, 4-18:1) [mitochondrial membrane] + phosphatidylcholine (1-16:1, 2-18:1) [mitochondrial membrane]
   Genes: TAZ1 [YPR140W]

639. MLCL (2-16:1, 3-16:1, 4-18:1):PC (1-16:1, 2-18:1) acyltransferase, mitochondrial membrane (No1)
   monolysocardiolipin (2-16:1, 3-16:1, 4-18:1) [mitochondrial membrane] + phosphatidylcholine (1-16:1, 2-18:1) [mitochondrial membrane] + 8.2305e-06 prot_Q06510 [cytoplasm] => cardiolipin (1-18:1, 2-16:1, 3-16:1, 4-18:1) [mitochondrial membrane] + 1-acylglycerophosphocholine (16:1) [mitochondrial membrane]
   Genes: TAZ1 [YPR140W]

640. MLCL (2-16:1, 3-16:1, 4-18:1):PC (1-18:0, 2-18:1) acyltransferase, mitochondrial membrane (reversible) (No1)
   cardiolipin (1-18:1, 2-16:1, 3-16:1, 4-18:1) [mitochondrial membrane] + 1-acylglycerophosphocholine (18:0) [mitochondrial membrane] + 8.2305e-06 prot_Q06510 [cytoplasm] => monolysocardiolipin (2-16:1, 3-16:1, 4-18:1) [mitochondrial membrane] + phosphatidylcholine (1-18:0, 2-18:1) [mitochondrial membrane]
   Genes: TAZ1 [YPR140W]

641. MLCL (2-16:1, 3-16:1, 4-18:1):PC (1-18:0, 2-18:1) acyltransferase, mitochondrial membrane (No1)
   monolysocardiolipin (2-16:1, 3-16:1, 4-18:1) [mitochondrial membrane] + phosphatidylcholine (1-18:0, 2-18:1) [mitochondrial membrane] + 8.2305e-06 prot_Q06510 [cytoplasm] => cardiolipin (1-18:1, 2-16:1, 3-16:1, 4-18:1) [mitochondrial membrane] + 1-acylglycerophosphocholine (18:0) [mitochondrial membrane]
   Genes: TAZ1 [YPR140W]

642. MLCL (2-16:1, 3-16:1, 4-18:1):PC (1-18:1, 2-18:1) acyltransferase, mitochondrial membrane (reversible) (No1)
   cardiolipin (1-18:1, 2-16:1, 3-16:1, 4-18:1) [mitochondrial membrane] + 1-acylglycerophosphocholine (18:1) [mitochondrial membrane] + 8.2305e-06 prot_Q06510 [cytoplasm] => monolysocardiolipin (2-16:1, 3-16:1, 4-18:1) [mitochondrial membrane] + phosphatidylcholine (1-18:1, 2-18:1) [mitochondrial membrane]
   Genes: TAZ1 [YPR140W]

643. MLCL (2-16:1, 3-16:1, 4-18:1):PC (1-18:1, 2-18:1) acyltransferase, mitochondrial membrane (No1)
   monolysocardiolipin (2-16:1, 3-16:1, 4-18:1) [mitochondrial membrane] + phosphatidylcholine (1-18:1, 2-18:1) [mitochondrial membrane] + 8.2305e-06 prot_Q06510 [cytoplasm] => cardiolipin (1-18:1, 2-16:1, 3-16:1, 4-18:1) [mitochondrial membrane] + 1-acylglycerophosphocholine (18:1) [mitochondrial membrane]
   Genes: TAZ1 [YPR140W]

644. MLCL (1-18:1, 2-16:1, 4-18:1):PC (1-16:0, 2-16:1) acyltransferase, mitochondrial membrane (reversible) (No1)
   cardiolipin (1-18:1, 2-16:1, 3-16:1, 4-18:1) [mitochondrial membrane] + 1-acylglycerophosphocholine (16:0) [mitochondrial membrane] + 8.2305e-06 prot_Q06510 [cytoplasm] => monolysocardiolipin (1-18:1, 2-16:1, 4-18:1) [mitochondrial membrane] + phosphatidylcholine (1-16:0, 2-16:1) [mitochondrial membrane]
   Genes: TAZ1 [YPR140W]

645. MLCL (1-18:1, 2-16:1, 4-18:1):PC (1-16:1, 2-16:1) acyltransferase, mitochondrial membrane (No1)
   monolysocardiolipin (1-18:1, 2-16:1, 4-18:1) [mitochondrial membrane] + phosphatidylcholine (1-16:1, 2-16:1) [mitochondrial membrane] + 8.2305e-06 prot_Q06510 [cytoplasm] => cardiolipin (1-18:1, 2-16:1, 3-16:1, 4-18:1) [mitochondrial membrane] + 1-acylglycerophosphocholine (16:1) [mitochondrial membrane]
   Genes: TAZ1 [YPR140W]

646. MLCL (1-18:1, 2-16:1, 4-18:1):PC (1-16:1, 2-16:1) acyltransferase, mitochondrial membrane (reversible) (No1)
   cardiolipin (1-18:1, 2-16:1, 3-16:1, 4-18:1) [mitochondrial membrane] + 1-acylglycerophosphocholine (16:1) [mitochondrial membrane] + 8.2305e-06 prot_Q06510 [cytoplasm] => monolysocardiolipin (1-18:1, 2-16:1, 4-18:1) [mitochondrial membrane] + phosphatidylcholine (1-16:1, 2-16:1) [mitochondrial membrane]
   Genes: TAZ1 [YPR140W]

647. MLCL (1-18:1, 2-16:1, 4-18:1):PC (1-18:0, 2-16:1) acyltransferase, mitochondrial membrane (No1)
   monolysocardiolipin (1-18:1, 2-16:1, 4-18:1) [mitochondrial membrane] + phosphatidylcholine (1-18:0, 2-16:1) [mitochondrial membrane] + 8.2305e-06 prot_Q06510 [cytoplasm] => cardiolipin (1-18:1, 2-16:1, 3-16:1, 4-18:1) [mitochondrial membrane] + 1-acylglycerophosphocholine (18:0) [mitochondrial membrane]
   Genes: TAZ1 [YPR140W]

648. MLCL (1-18:1, 2-16:1, 4-18:1):PC (1-18:0, 2-16:1) acyltransferase, mitochondrial membrane (reversible) (No1)
   cardiolipin (1-18:1, 2-16:1, 3-16:1, 4-18:1) [mitochondrial membrane] + 1-acylglycerophosphocholine (18:0) [mitochondrial membrane] + 8.2305e-06 prot_Q06510 [cytoplasm] => monolysocardiolipin (1-18:1, 2-16:1, 4-18:1) [mitochondrial membrane] + phosphatidylcholine (1-18:0, 2-16:1) [mitochondrial membrane]
   Genes: TAZ1 [YPR140W]

649. MLCL (1-18:1, 2-16:1, 4-18:1):PC (1-18:1, 2-16:1) acyltransferase, mitochondrial membrane (No1)
   monolysocardiolipin (1-18:1, 2-16:1, 4-18:1) [mitochondrial membrane] + phosphatidylcholine (1-18:1, 2-16:1) [mitochondrial membrane] + 8.2305e-06 prot_Q06510 [cytoplasm] => cardiolipin (1-18:1, 2-16:1, 3-16:1, 4-18:1) [mitochondrial membrane] + 1-acylglycerophosphocholine (18:1) [mitochondrial membrane]
   Genes: TAZ1 [YPR140W]

650. MLCL (1-18:1, 2-16:1, 4-18:1):PC (1-18:1, 2-16:1) acyltransferase, mitochondrial membrane (reversible) (No1)
   cardiolipin (1-18:1, 2-16:1, 3-16:1, 4-18:1) [mitochondrial membrane] + 1-acylglycerophosphocholine (18:1) [mitochondrial membrane] + 8.2305e-06 prot_Q06510 [cytoplasm] => monolysocardiolipin (1-18:1, 2-16:1, 4-18:1) [mitochondrial membrane] + phosphatidylcholine (1-18:1, 2-16:1) [mitochondrial membrane]
   Genes: TAZ1 [YPR140W]

651. MLCL (1-18:1, 2-16:1, 4-18:1):PC (1-16:0, 2-18:1) acyltransferase, mitochondrial membrane (No1)
   monolysocardiolipin (1-18:1, 2-16:1, 4-18:1) [mitochondrial membrane] + phosphatidylcholine (1-16:0, 2-18:1) [mitochondrial membrane] + 8.2305e-06 prot_Q06510 [cytoplasm] => 1-acylglycerophosphocholine (16:0) [mitochondrial membrane] + cardiolipin (1-18:1, 2-16:1, 3-18:1, 4-18:1) [mitochondrial membrane]
   Genes: TAZ1 [YPR140W]

652. MLCL (2-16:1, 3-16:0, 4-16:1):PC (1-16:0, 2-16:1) acyltransferase, mitochondrial membrane (reversible) (No1)
   cardiolipin (1-16:1, 2-16:1, 3-16:0, 4-16:1) [mitochondrial membrane] + 1-acylglycerophosphocholine (16:0) [mitochondrial membrane] + 8.2305e-06 prot_Q06510 [cytoplasm] => monolysocardiolipin (2-16:1, 3-16:0, 4-16:1) [mitochondrial membrane] + phosphatidylcholine (1-16:0, 2-16:1) [mitochondrial membrane]
   Genes: TAZ1 [YPR140W]

653. MLCL (2-16:1, 3-16:0, 4-16:1):PC (1-16:1, 2-16:1) acyltransferase, mitochondrial membrane (No1)
   monolysocardiolipin (2-16:1, 3-16:0, 4-16:1) [mitochondrial membrane] + phosphatidylcholine (1-16:1, 2-16:1) [mitochondrial membrane] + 8.2305e-06 prot_Q06510 [cytoplasm] => cardiolipin (1-16:1, 2-16:1, 3-16:0, 4-16:1) [mitochondrial membrane] + 1-acylglycerophosphocholine (16:1) [mitochondrial membrane]
   Genes: TAZ1 [YPR140W]

654. MLCL (2-16:1, 3-16:0, 4-16:1):PC (1-16:1, 2-16:1) acyltransferase, mitochondrial membrane (reversible) (No1)
   cardiolipin (1-16:1, 2-16:1, 3-16:0, 4-16:1) [mitochondrial membrane] + 1-acylglycerophosphocholine (16:1) [mitochondrial membrane] + 8.2305e-06 prot_Q06510 [cytoplasm] => monolysocardiolipin (2-16:1, 3-16:0, 4-16:1) [mitochondrial membrane] + phosphatidylcholine (1-16:1, 2-16:1) [mitochondrial membrane]
   Genes: TAZ1 [YPR140W]

655. MLCL (2-16:1, 3-16:0, 4-16:1):PC (1-18:0, 2-16:1) acyltransferase, mitochondrial membrane (No1)
   monolysocardiolipin (2-16:1, 3-16:0, 4-16:1) [mitochondrial membrane] + phosphatidylcholine (1-18:0, 2-16:1) [mitochondrial membrane] + 8.2305e-06 prot_Q06510 [cytoplasm] => cardiolipin (1-16:1, 2-16:1, 3-16:0, 4-16:1) [mitochondrial membrane] + 1-acylglycerophosphocholine (18:0) [mitochondrial membrane]
   Genes: TAZ1 [YPR140W]

656. MLCL (2-16:1, 3-16:0, 4-16:1):PC (1-18:0, 2-16:1) acyltransferase, mitochondrial membrane (reversible) (No1)
   cardiolipin (1-16:1, 2-16:1, 3-16:0, 4-16:1) [mitochondrial membrane] + 1-acylglycerophosphocholine (18:0) [mitochondrial membrane] + 8.2305e-06 prot_Q06510 [cytoplasm] => monolysocardiolipin (2-16:1, 3-16:0, 4-16:1) [mitochondrial membrane] + phosphatidylcholine (1-18:0, 2-16:1) [mitochondrial membrane]
   Genes: TAZ1 [YPR140W]

657. MLCL (2-16:1, 3-16:0, 4-16:1):PC (1-18:1, 2-16:1) acyltransferase, mitochondrial membrane (No1)
   monolysocardiolipin (2-16:1, 3-16:0, 4-16:1) [mitochondrial membrane] + phosphatidylcholine (1-18:1, 2-16:1) [mitochondrial membrane] + 8.2305e-06 prot_Q06510 [cytoplasm] => cardiolipin (1-16:1, 2-16:1, 3-16:0, 4-16:1) [mitochondrial membrane] + 1-acylglycerophosphocholine (18:1) [mitochondrial membrane]
   Genes: TAZ1 [YPR140W]

658. MLCL (2-16:1, 3-16:0, 4-16:1):PC (1-18:1, 2-16:1) acyltransferase, mitochondrial membrane (reversible) (No1)
   cardiolipin (1-16:1, 2-16:1, 3-16:0, 4-16:1) [mitochondrial membrane] + 1-acylglycerophosphocholine (18:1) [mitochondrial membrane] + 8.2305e-06 prot_Q06510 [cytoplasm] => monolysocardiolipin (2-16:1, 3-16:0, 4-16:1) [mitochondrial membrane] + phosphatidylcholine (1-18:1, 2-16:1) [mitochondrial membrane]
   Genes: TAZ1 [YPR140W]

659. MLCL (2-16:1, 3-16:0, 4-16:1):PC (1-16:0, 2-18:1) acyltransferase, mitochondrial membrane (No1)
   monolysocardiolipin (2-16:1, 3-16:0, 4-16:1) [mitochondrial membrane] + phosphatidylcholine (1-16:0, 2-18:1) [mitochondrial membrane] + 8.2305e-06 prot_Q06510 [cytoplasm] => cardiolipin (1-18:1, 2-16:1, 3-16:0, 4-16:1) [mitochondrial membrane] + 1-acylglycerophosphocholine (16:0) [mitochondrial membrane]
   Genes: TAZ1 [YPR140W]

660. MLCL (2-16:1, 3-16:0, 4-16:1):PC (1-16:0, 2-18:1) acyltransferase, mitochondrial membrane (reversible) (No1)
   cardiolipin (1-18:1, 2-16:1, 3-16:0, 4-16:1) [mitochondrial membrane] + 1-acylglycerophosphocholine (16:0) [mitochondrial membrane] + 8.2305e-06 prot_Q06510 [cytoplasm] => monolysocardiolipin (2-16:1, 3-16:0, 4-16:1) [mitochondrial membrane] + phosphatidylcholine (1-16:0, 2-18:1) [mitochondrial membrane]
   Genes: TAZ1 [YPR140W]

661. MLCL (2-16:1, 3-16:0, 4-16:1):PC (1-16:1, 2-18:1) acyltransferase, mitochondrial membrane (No1)
   monolysocardiolipin (2-16:1, 3-16:0, 4-16:1) [mitochondrial membrane] + phosphatidylcholine (1-16:1, 2-18:1) [mitochondrial membrane] + 8.2305e-06 prot_Q06510 [cytoplasm] => cardiolipin (1-18:1, 2-16:1, 3-16:0, 4-16:1) [mitochondrial membrane] + 1-acylglycerophosphocholine (16:1) [mitochondrial membrane]
   Genes: TAZ1 [YPR140W]

662. MLCL (2-16:1, 3-16:0, 4-16:1):PC (1-16:1, 2-18:1) acyltransferase, mitochondrial membrane (reversible) (No1)
   cardiolipin (1-18:1, 2-16:1, 3-16:0, 4-16:1) [mitochondrial membrane] + 1-acylglycerophosphocholine (16:1) [mitochondrial membrane] + 8.2305e-06 prot_Q06510 [cytoplasm] => monolysocardiolipin (2-16:1, 3-16:0, 4-16:1) [mitochondrial membrane] + phosphatidylcholine (1-16:1, 2-18:1) [mitochondrial membrane]
   Genes: TAZ1 [YPR140W]

663. MLCL (2-16:1, 3-16:0, 4-16:1):PC (1-18:0, 2-18:1) acyltransferase, mitochondrial membrane (No1)
   monolysocardiolipin (2-16:1, 3-16:0, 4-16:1) [mitochondrial membrane] + phosphatidylcholine (1-18:0, 2-18:1) [mitochondrial membrane] + 8.2305e-06 prot_Q06510 [cytoplasm] => cardiolipin (1-18:1, 2-16:1, 3-16:0, 4-16:1) [mitochondrial membrane] + 1-acylglycerophosphocholine (18:0) [mitochondrial membrane]
   Genes: TAZ1 [YPR140W]

664. MLCL (2-16:1, 3-16:0, 4-16:1):PC (1-18:0, 2-18:1) acyltransferase, mitochondrial membrane (reversible) (No1)
   cardiolipin (1-18:1, 2-16:1, 3-16:0, 4-16:1) [mitochondrial membrane] + 1-acylglycerophosphocholine (18:0) [mitochondrial membrane] + 8.2305e-06 prot_Q06510 [cytoplasm] => monolysocardiolipin (2-16:1, 3-16:0, 4-16:1) [mitochondrial membrane] + phosphatidylcholine (1-18:0, 2-18:1) [mitochondrial membrane]
   Genes: TAZ1 [YPR140W]

665. MLCL (2-16:1, 3-16:0, 4-18:1):PC (1-18:0, 2-18:1) acyltransferase, mitochondrial membrane (No1)
   monolysocardiolipin (2-16:1, 3-16:0, 4-18:1) [mitochondrial membrane] + phosphatidylcholine (1-18:0, 2-18:1) [mitochondrial membrane] + 8.2305e-06 prot_Q06510 [cytoplasm] => cardiolipin (1-18:1, 2-16:1, 3-16:0, 4-18:1) [mitochondrial membrane] + 1-acylglycerophosphocholine (18:0) [mitochondrial membrane]
   Genes: TAZ1 [YPR140W]

666. MLCL (2-16:1, 3-16:0, 4-18:1):PC (1-16:0, 2-18:1) acyltransferase, mitochondrial membrane (reversible) (No1)
   cardiolipin (1-18:1, 2-16:1, 3-16:0, 4-18:1) [mitochondrial membrane] + 1-acylglycerophosphocholine (16:0) [mitochondrial membrane] + 8.2305e-06 prot_Q06510 [cytoplasm] => monolysocardiolipin (2-16:1, 3-16:0, 4-18:1) [mitochondrial membrane] + phosphatidylcholine (1-16:0, 2-18:1) [mitochondrial membrane]
   Genes: TAZ1 [YPR140W]

667. MLCL (2-16:1, 3-16:0, 4-18:1):PC (1-16:0, 2-16:1) acyltransferase, mitochondrial membrane (No1)
   monolysocardiolipin (2-16:1, 3-16:0, 4-18:1) [mitochondrial membrane] + phosphatidylcholine (1-16:0, 2-16:1) [mitochondrial membrane] + 8.2305e-06 prot_Q06510 [cytoplasm] => cardiolipin (1-16:1, 2-16:1, 3-16:0, 4-18:1) [mitochondrial membrane] + 1-acylglycerophosphocholine (16:0) [mitochondrial membrane]
   Genes: TAZ1 [YPR140W]

668. CL (1-16:1, 2-16:1, 3-16:0, 4-18:1) phospholipase (3-position), mitochondrial membrane (No1)
   H2O [mitochondrial membrane] + cardiolipin (1-16:1, 2-16:1, 3-16:0, 4-18:1) [mitochondrial membrane] + 1.7253e-06 prot_P53264 [cytoplasm] => H+ [mitochondrial membrane] + palmitate [mitochondrial membrane] + monolysocardiolipin (1-16:1, 2-16:1, 4-18:1) [mitochondrial membrane]
   Genes: CLD1 [YGR110W]

669. MLCL (1-16:1, 2-16:1, 4-18:1):PC (1-16:0, 2-16:1) acyltransferase, mitochondrial membrane (No1)
   monolysocardiolipin (1-16:1, 2-16:1, 4-18:1) [mitochondrial membrane] + phosphatidylcholine (1-16:0, 2-16:1) [mitochondrial membrane] + 8.2305e-06 prot_Q06510 [cytoplasm] => cardiolipin (1-16:1, 2-16:1, 3-16:1, 4-18:1) [mitochondrial membrane] + 1-acylglycerophosphocholine (16:0) [mitochondrial membrane]
   Genes: TAZ1 [YPR140W]

670. MLCL (1-16:1, 2-16:1, 4-18:1):PC (1-16:0, 2-16:1) acyltransferase, mitochondrial membrane (reversible) (No1)
   cardiolipin (1-16:1, 2-16:1, 3-16:1, 4-18:1) [mitochondrial membrane] + 1-acylglycerophosphocholine (16:0) [mitochondrial membrane] + 8.2305e-06 prot_Q06510 [cytoplasm] => monolysocardiolipin (1-16:1, 2-16:1, 4-18:1) [mitochondrial membrane] + phosphatidylcholine (1-16:0, 2-16:1) [mitochondrial membrane]
   Genes: TAZ1 [YPR140W]

671. MLCL (1-16:1, 2-16:1, 4-18:1):PC (1-16:1, 2-16:1) acyltransferase, mitochondrial membrane (No1)
   monolysocardiolipin (1-16:1, 2-16:1, 4-18:1) [mitochondrial membrane] + phosphatidylcholine (1-16:1, 2-16:1) [mitochondrial membrane] + 8.2305e-06 prot_Q06510 [cytoplasm] => cardiolipin (1-16:1, 2-16:1, 3-16:1, 4-18:1) [mitochondrial membrane] + 1-acylglycerophosphocholine (16:1) [mitochondrial membrane]
   Genes: TAZ1 [YPR140W]

672. MLCL (1-16:1, 2-16:1, 4-18:1):PC (1-16:1, 2-16:1) acyltransferase, mitochondrial membrane (reversible) (No1)
   cardiolipin (1-16:1, 2-16:1, 3-16:1, 4-18:1) [mitochondrial membrane] + 1-acylglycerophosphocholine (16:1) [mitochondrial membrane] + 8.2305e-06 prot_Q06510 [cytoplasm] => monolysocardiolipin (1-16:1, 2-16:1, 4-18:1) [mitochondrial membrane] + phosphatidylcholine (1-16:1, 2-16:1) [mitochondrial membrane]
   Genes: TAZ1 [YPR140W]

673. MLCL (1-16:1, 2-16:1, 4-18:1):PC (1-18:0, 2-16:1) acyltransferase, mitochondrial membrane (No1)
   monolysocardiolipin (1-16:1, 2-16:1, 4-18:1) [mitochondrial membrane] + phosphatidylcholine (1-18:0, 2-16:1) [mitochondrial membrane] + 8.2305e-06 prot_Q06510 [cytoplasm] => cardiolipin (1-16:1, 2-16:1, 3-16:1, 4-18:1) [mitochondrial membrane] + 1-acylglycerophosphocholine (18:0) [mitochondrial membrane]
   Genes: TAZ1 [YPR140W]

674. MLCL (1-16:1, 2-16:1, 4-18:1):PC (1-18:0, 2-16:1) acyltransferase, mitochondrial membrane (reversible) (No1)
   cardiolipin (1-16:1, 2-16:1, 3-16:1, 4-18:1) [mitochondrial membrane] + 1-acylglycerophosphocholine (18:0) [mitochondrial membrane] + 8.2305e-06 prot_Q06510 [cytoplasm] => monolysocardiolipin (1-16:1, 2-16:1, 4-18:1) [mitochondrial membrane] + phosphatidylcholine (1-18:0, 2-16:1) [mitochondrial membrane]
   Genes: TAZ1 [YPR140W]

675. MLCL (1-16:1, 2-16:1, 4-18:1):PC (1-18:1, 2-16:1) acyltransferase, mitochondrial membrane (No1)
   monolysocardiolipin (1-16:1, 2-16:1, 4-18:1) [mitochondrial membrane] + phosphatidylcholine (1-18:1, 2-16:1) [mitochondrial membrane] + 8.2305e-06 prot_Q06510 [cytoplasm] => cardiolipin (1-16:1, 2-16:1, 3-16:1, 4-18:1) [mitochondrial membrane] + 1-acylglycerophosphocholine (18:1) [mitochondrial membrane]
   Genes: TAZ1 [YPR140W]

676. MLCL (1-16:1, 2-16:1, 4-18:1):PC (1-18:1, 2-16:1) acyltransferase, mitochondrial membrane (reversible) (No1)
   cardiolipin (1-16:1, 2-16:1, 3-16:1, 4-18:1) [mitochondrial membrane] + 1-acylglycerophosphocholine (18:1) [mitochondrial membrane] + 8.2305e-06 prot_Q06510 [cytoplasm] => monolysocardiolipin (1-16:1, 2-16:1, 4-18:1) [mitochondrial membrane] + phosphatidylcholine (1-18:1, 2-16:1) [mitochondrial membrane]
   Genes: TAZ1 [YPR140W]

677. MLCL (1-16:1, 2-16:1, 4-18:1):PC (1-16:0, 2-18:1) acyltransferase, mitochondrial membrane (No1)
   monolysocardiolipin (1-16:1, 2-16:1, 4-18:1) [mitochondrial membrane] + phosphatidylcholine (1-16:0, 2-18:1) [mitochondrial membrane] + 8.2305e-06 prot_Q06510 [cytoplasm] => 1-acylglycerophosphocholine (16:0) [mitochondrial membrane] + cardiolipin (1-16:1, 2-16:1, 3-18:1, 4-18:1) [mitochondrial membrane]
   Genes: TAZ1 [YPR140W]

678. MLCL (2-16:1, 3-16:0, 4-18:1):PC (1-16:0, 2-16:1) acyltransferase, mitochondrial membrane (reversible) (No1)
   cardiolipin (1-16:1, 2-16:1, 3-16:0, 4-18:1) [mitochondrial membrane] + 1-acylglycerophosphocholine (16:0) [mitochondrial membrane] + 8.2305e-06 prot_Q06510 [cytoplasm] => monolysocardiolipin (2-16:1, 3-16:0, 4-18:1) [mitochondrial membrane] + phosphatidylcholine (1-16:0, 2-16:1) [mitochondrial membrane]
   Genes: TAZ1 [YPR140W]

679. MLCL (2-16:1, 3-16:0, 4-18:1):PC (1-16:1, 2-16:1) acyltransferase, mitochondrial membrane (No1)
   monolysocardiolipin (2-16:1, 3-16:0, 4-18:1) [mitochondrial membrane] + phosphatidylcholine (1-16:1, 2-16:1) [mitochondrial membrane] + 8.2305e-06 prot_Q06510 [cytoplasm] => cardiolipin (1-16:1, 2-16:1, 3-16:0, 4-18:1) [mitochondrial membrane] + 1-acylglycerophosphocholine (16:1) [mitochondrial membrane]
   Genes: TAZ1 [YPR140W]

680. MLCL (2-16:1, 3-16:0, 4-18:1):PC (1-16:1, 2-16:1) acyltransferase, mitochondrial membrane (reversible) (No1)
   cardiolipin (1-16:1, 2-16:1, 3-16:0, 4-18:1) [mitochondrial membrane] + 1-acylglycerophosphocholine (16:1) [mitochondrial membrane] + 8.2305e-06 prot_Q06510 [cytoplasm] => monolysocardiolipin (2-16:1, 3-16:0, 4-18:1) [mitochondrial membrane] + phosphatidylcholine (1-16:1, 2-16:1) [mitochondrial membrane]
   Genes: TAZ1 [YPR140W]

681. MLCL (2-16:1, 3-16:0, 4-18:1):PC (1-18:0, 2-16:1) acyltransferase, mitochondrial membrane (No1)
   monolysocardiolipin (2-16:1, 3-16:0, 4-18:1) [mitochondrial membrane] + phosphatidylcholine (1-18:0, 2-16:1) [mitochondrial membrane] + 8.2305e-06 prot_Q06510 [cytoplasm] => cardiolipin (1-16:1, 2-16:1, 3-16:0, 4-18:1) [mitochondrial membrane] + 1-acylglycerophosphocholine (18:0) [mitochondrial membrane]
   Genes: TAZ1 [YPR140W]

682. MLCL (2-16:1, 3-16:0, 4-18:1):PC (1-18:0, 2-16:1) acyltransferase, mitochondrial membrane (reversible) (No1)
   cardiolipin (1-16:1, 2-16:1, 3-16:0, 4-18:1) [mitochondrial membrane] + 1-acylglycerophosphocholine (18:0) [mitochondrial membrane] + 8.2305e-06 prot_Q06510 [cytoplasm] => monolysocardiolipin (2-16:1, 3-16:0, 4-18:1) [mitochondrial membrane] + phosphatidylcholine (1-18:0, 2-16:1) [mitochondrial membrane]
   Genes: TAZ1 [YPR140W]